Ubiquinone and other terpenoid-quinone biosynthesis in Cutibacterium acnes HL096PA1
Subsystem of 1134454.3 (emmamglass/ProbioticsAndWomensHealth), a genome-scale metabolic model of Cutibacterium acnes HL096PA1. It holds 18 reactions and 15 genes.
The model file names no subsystems; reactions are grouped by the subsystem or pathway that their identifiers have in BiGG, VMH, KEGG or MetaCyc, so a group may be only a fragment of its pathway.
Gene identifiers with a prefix, such as shl:Shal_2291, appear to be sequence matches in KEGG and can belong to other species.

reaction | equation | compartment | EC | gene rule | PMID
R05614 | 2-Octaprenyl-3-methyl-5-hydroxy-6-methoxy-1,4-benzoquinone + S-Adenosyl-L-methionine <=> Ubiquinone-8 + S-Adenosyl-homocysteine + 3 H+ | cytosol | 2.1.1.64 | shl:Shal_2291 | -
S-Adenosyl-L-Methionine:3-(All-Trans-Octaprenyl)Benzene-1,2-Diol 2-O-Methyltransferase | 2-Octaprenyl-6-hydroxyphenol + S-Adenosyl-L-methionine <=> 2-Octaprenyl-6-methoxyphenol + S-Adenosyl-homocysteine + H+ | cytosol | 2.1.1.222 | shl:Shal_2291 | -
S-Adenosyl-L-Methionine:3-Polyprenylcatechol 1-O-Methyltransferase; | 3-Polyprenylcatechol + S-Adenosyl-L-methionine <=> 2-Polyprenyl-6-methoxyphenol + S-Adenosyl-homocysteine + H+ | cytosol | 2.1.1.-, 2.1.1.222 | shl:Shal_2291 | -
R08781 | 2-Polyprenyl-3-methyl-5-hydroxy-6-methoxy-1,4-benzoquinone + S-Adenosyl-L-methionine <=> S-Adenosyl-homocysteine + Q | cytosol | 2.1.1.114, 2.1.1.64 | shl:Shal_2291 | -
R08774 | 2-Polyprenyl-6-methoxy-1,4-benzoquinone + S-Adenosyl-L-methionine <=> 2-Polyprenyl-3-methyl-6-methoxy-1,4-benzoquinone + S-Adenosyl-homocysteine + H+ | cytosol | 2.1.1.201 | pak:HMPREF0675_4999 or shy:SHJG_8678 | -
S-Adenosyl-L-Methione:Demethylmenaquinone Methyltransferase | 2dmmq7 + S-Adenosyl-L-methionine <=> S-Adenosyl-homocysteine + H+ + mql7 | cytosol | 2.1.1.163 | pak:HMPREF0675_4999 or shy:SHJG_8678 | -
S-adenosyl-L-methione:demethylmenaquinol methyltransferase | Demethylmenaquinol + S-Adenosyl-L-methionine <=> S-Adenosyl-homocysteine + H+ + Menaquinol | cytosol | 2.1.1.163 | pak:HMPREF0675_4999 or shy:SHJG_8678 | -
Nadh:Menaquinone Oxidoreductase | NADH + H+ + mql7 <=> NAD + Menaquinol | cytosol | 1.6.5.2 | fki:FK004_05220 or dat:HRM2_16600 | -
rxn03397_c | 2-Octaprenyl-6-methoxy-1,4-benzoquinone + S-Adenosyl-L-methionine => 2-Octaprenyl-3-methyl-6-methoxy-1,4-benzoquinone + S-Adenosyl-homocysteine + H+ | cytosol | 2.1.1.201 | pak:HMPREF0675_4999 or shy:SHJG_8678 | -
(1R,6R)-6-hydroxy-2-succinylcyclohexa-2,4-diene-1-carboxylate hydrolyase (2-succinylbenzoate-forming) | SHCHC => Succinylbenzoate + H2O | cytosol | 4.2.1.113 | pac:PPA0902 | -
O-Succinylbenzoate:CoA ligase (AMP-forming) | Succinylbenzoate + ATP + CoA => Succinylbenzoyl-CoA + PPi + AMP + H+ | cytosol | 6.2.1.26 | pak:HMPREF0675_3963 | -
Naphthoate Synthase | H+ + Succinylbenzoyl-CoA <=> H2O + 1,4-Dihydroxy-2-naphthoyl-CoA | cytosol | 4.1.3.36 | pak:HMPREF0675_3964 | -
1,4-dihydroxy-2-naphthoyl-CoA hydrolase | 1,4-Dihydroxy-2-naphthoyl-CoA + H2O => 1-4-Dihydroxy-2-naphthoate + CoA + H+ | cytosol | 3.1.2.28 | pac:PPA0773 | -
rxn04673 | Phytyl diphosphate + 1-4-Dihydroxy-2-naphthoate => Demethylphylloquinone + CO2 + PPi + 2 H+ | cytosol | 2.5.1.- | pak:HMPREF0675_5005 | -
rxn04674 | Demethylphylloquinone + S-Adenosyl-L-methionine => Vitamin K1 + S-Adenosyl-homocysteine + H+ | cytosol | 2.1.1.163 | pak:HMPREF0675_4999 or shy:SHJG_8678 | -
Menf | Chorismate <=> Isochorismate | cytosol | 5.4.4.2, 5.4.99.6 | pak:HMPREF0675_4996 or pak:HMPREF0675_3961 | -
Sephchc Synthase | 2-Oxoglutarate + H+ + Isochorismate => 2-Succinyl-5-enolpyruvyl-6-hydroxy-3-cyclohexene-1-carboxylate + CO2 | cytosol | 2.2.1.9 | pak:HMPREF0675_3960 | -
Tyrosine Transaminase | L-Tyrosine + 2-Oxoglutarate <=> L-Glutamate + p-hydroxyphenylpyruvate | cytosol | 2.6.1.1, 2.6.1.5, 2.6.1.57 | pav:TIA2EST22_00160 or pak:HMPREF0675_4214 | -